One subsystem of AGORA2 Vibrio mimicus VM223, a genome-scale metabolic model of Vibrio mimicus VM223, version 2.01: 10 reactions and 8 genes.

- H2O + 1-phosphatidyl-1D-myo-inositol 3,4-bisphosphate(5-) -> 1-phosphatidyl-1D-myo-inositol 3-phosphate(3-) + phosphate in the cytosol. 1-Phosphatidyl-1D-Myo-Inositol-3, 4-Bisphosphate 4-Phosphohydrolase (EC 3.1.3.66), encoded by VMA_RS19975. Rhea 17196; KEGG R07299.
- ATP + 1D-myo-inositol 1,4,5-trisphosphate(6-) -> ADP + H+ + 1D-myo-inositol 1,3,4,5-tetrakisphosphate(8-) in the cytosol. Inositol-1, 4, 5-Trisphosphate 3-Kinase, encoded by VMA_RS15610 or WP_042991549.1. MetaNetX MNXR101564.
- H2O + 1D-myo-inositol 1,3,4,5-tetrakisphosphate(8-) -> 1D-myo-inositol 1,3,4-trisphosphate(6-) + phosphate in the cytosol. Inositol-1, 3, 4, 5-Trisphosphate 5-Phosphatase, encoded by WP_000178328.1. MetaNetX MNXR100889.
- H2O + 1D-myo-inositol 1,4,5-trisphosphate(6-) -> (1R,2R,3R,4R,5R,6S)-2,3,5,6-tetrahydroxy-4-(phosphonatooxy)cyclohexyl phosphate + phosphate in the cytosol. Inositol-1, 4, 5-Trisphosphate 5-Phosphatase, encoded by WP_000178328.1. MetaNetX MNXR101565.
- H2O + 1D-myo-inositol 1-phosphate(2-) -> myo-inositol + phosphate in the cytosol. Myo-Inositol 1-Phosphatase (EC 3.1.3.25), encoded by VMA_RS10080. Rhea 27673; KEGG R01185; MetaNetX MNXR101570.
- H2O + 1D-myo-Inositol 3,4-bisphosphate -> 1D-myo-inositol 3-phosphate(2-) + phosphate in the cytosol. Inositol-3, 4-Bisphosphate 4-Phosphatase (EC 3.1.3.66), encoded by VMA_RS19975. MetaNetX MNXR100776.
- H2O + 1D-myo-inositol 3-phosphate(2-) -> myo-inositol + phosphate in the cytosol. Myo-Inositol 3-Phosphatase (EC 3.1.3.25), encoded by VMA_RS10080. Rhea 30742; KEGG R01187; MetaNetX MNXR101574.
- H2O + 1D-myo-inositol 4-phosphate(2-) -> myo-inositol + phosphate in the cytosol. Myo-Inositol 4-Phosphatase (EC 3.1.3.25), encoded by VMA_RS10080. Rhea 30738; KEGG R01186; MetaNetX MNXR101579.
- H2O + myo-inositol hexakisphosphate(12-) <-> myo-inositol 1,3,4,5,6-pentakisphosphate(10-) + phosphate in the cytosol. myo-Inositol-hexakisphosphate 6-phosphohydrolase, encoded by VMA_RS18120 or WP_000339696.1.
- ATP + 1-phosphatidyl-1D-myo-inositol 4-phosphate(3-) <-> ADP + H+ + phosphatidylinositol 4,5-bisphosphate in the cytosol. ATP:1-phosphatidyl-1D-myo-inositol-4-phosphate 5-phosphotransferase, encoded by aroK.

Genes: VMA_RS19975, WP_000178328.1, VMA_RS15610, WP_042991549.1, VMA_RS10080, VMA_RS18120, WP_000339696.1, aroK

Subsystem: Inositol phosphate metabolism